# Cardiolipin Biosynthesis CL(i-12:0/15:0/20:0/i-20:0) (SMP0679470)

Organism: Rattus norvegicus
Category: Metabolite Pathway / Metabolic
Propagated by homology from SMP0232417

## Summary
Cardiolipin (CL) is an important component of the inner mitochondrial membrane where it constitutes about 20% of the total lipid composition. It is essential for the optimal function of numerous enzymes that are involved in mitochondrial energy metabolism (Wikipedia). Cardiolipin biosynthesis occurs mainly in the mitochondria, but there also exists an alternative synthesis route for CDP-diacylglycerol that takes place in the endoplasmic reticulum. This second route may supplement this pathway. All membrane-localized enzymes are coloured dark green in the image. First, dihydroxyacetone phosphate (or glycerone phosphate) from glycolysis is used by the cytosolic enzyme glycerol-3-phosphate dehydrogenase [NAD(+)] to synthesize sn-glycerol 3-phosphate. Second, the mitochondrial outer membrane enzyme glycerol-3-phosphate acyltransferase esterifies an acyl-group to the sn-1 position of sn-glycerol 3-phosphate to form 1-acyl-sn-glycerol 3-phosphate (lysophosphatidic acid or LPA). Third, the enzyme 1-acyl-sn-glycerol-3-phosphate acyltransferase converts LPA into phosphatidic acid (PA or 1,2-diacyl-sn-glycerol 3-phosphate) by esterifying an acyl-group to the sn-2 position of the glycerol backbone. PA is then transferred to the inner mitochondrial membrane to continue cardiolipin synthesis. Fourth, magnesium-dependent phosphatidate cytidylyltransferase catalyzes the conversion of PA into CDP-diacylglycerol. Fifth, CDP-diacylglycerol--glycerol-3-phosphate 3-phosphatidyltransferase synthesizes phosphatidylglycerophosphate (PGP). Sixth, phosphatidylglycerophosphatase and protein-tyrosine phosphatase dephosphorylates PGP to form phosphatidylglycerol (PG). Last, cardiolipin synthase catalyzes the synthesis of cardiolipin by transferring a phosphatidyl group from a second CDP-diacylglycerol to PG. It requires a divalent metal cation cofactor.

## References
PMID 15057822, PMID 22673903, PMID 15489334, PMID 15632090